Cell Envelope Biosynthesis, Cellulose Metabolism in an organism or community that the file does not name
Subsystem of SRR9219957.asm1 (Gibbons-Lab/2021_microbiome_course_data), a genome-scale metabolic model of an organism or community that the file does not name. It holds 3 reactions and 2 genes.
The model file names no subsystems; reactions are grouped by the subsystem or pathway that their identifiers have in BiGG, VMH, KEGG or MetaCyc, so a group may be only a fragment of its pathway.

1. Cellulose synthase  UDP forming (CELLS)
   H2O [cytosol] + 4 UDPglucose [cytosol] -> Cellulose (n=4 repeating units) [periplasm] + 4 H+ [cytosol] + 4 UDP [cytosol]
   Genes: k141_54_44

2. Endo 1 4 D glucanase cellolose (CELASEpp)
   Cellulose (n=4 repeating units) + H2O -> 2 Cellobiose  (periplasm)

3. Beta glucosidase  periplasmic (BGLApp)
   Cellobiose + H2O -> 2 D-Glucose  (periplasm)
   Genes: k141_58_55

Genes: k141_58_55, k141_54_44